Glyoxylate and dicarboxylate metabolism - Chlamydia pecorum E58
KEGG pathway cpm00630
Organism: Chlamydia pecorum E58 (Prokaryotes > Bacteria > Chlamydiota > Chlamydia)
Projected from a reference pathway through KEGG orthologs, so not all of it need apply to this organism.
Class: Metabolism > Carbohydrate metabolism

Reactions:
  Glycine => L-Serine. 5,10-Methylenetetrahydrofolate + Glycine + H2O <=> Tetrahydrofolate + L-Serine (R00945, EC 2.1.2.1). Catalysed by glycine hydroxymethyltransferase: glyA (G5S_0551).
  Glycine => Ammonia. Glycine + Tetrahydrofolate + NAD+ <=> 5,10-Methylenetetrahydrofolate + Ammonia + CO2 + NADH + H+ (R01221, EC 1.4.1.27). Catalysed by dihydrolipoyl dehydrogenase: lpdA (G5S_0209); glycine cleavage system H protein: G5S_0698.
  (S)-Malate <=> Oxaloacetate. (S)-Malate + NAD+ <=> Oxaloacetate + NADH + H+ (R00342, EC 1.1.1.37). Catalysed by malate dehydrogenase: G5S_0001.
